One subsystem of EMBL GEMs Bifidobacterium pseudolongum PV8 2, a genome-scale metabolic model of Bifidobacterium pseudolongum PV8 2: 5 reactions and 8 genes.
The model file names no subsystems; reactions are grouped by the subsystem or pathway that their identifiers have in BiGG, VMH, KEGG or MetaCyc, so a group may be only a fragment of its pathway.

1. Glycerate kinase, EC 2.7.1.31
   ATP + (R)-Glycerate -> D-Glycerate 2-phosphate + ADP + H+  (cytosol)
   Genes: WP_022857976.1

2. Phosphoglycerate dehydrogenase, EC 1.1.1.95
   3-Phospho-D-glycerate + NAD+ -> 3-Phosphohydroxypyruvate + H+ + NADH  (cytosol)
   Genes: WP_022858024.1 or WP_039171219.1

3. Phosphoserine transaminase, EC 2.6.1.52
   3-Phosphohydroxypyruvate + L-Glutamate -> 2-Oxoglutarate + O-Phospho-L-serine  (cytosol)
   Genes: WP_039171315.1

4. Phosphoserine phosphatase (L-serine), EC 3.1.3.3
   H2O + O-Phospho-L-serine -> Phosphate + L-Serine  (cytosol)
   Genes: WP_022858672.1 or WP_080653003.1

5. L-serine deaminase, EC 4.3.1.19
   L-Serine -> Ammonium + Pyruvate  (cytosol)
   Genes: WP_026648043.1 or WP_039172720.1

Genes: WP_022857976.1, WP_022858024.1, WP_039171219.1, WP_039171315.1, WP_022858672.1, WP_080653003.1, WP_026648043.1, WP_039172720.1

Subsystem: Glycine and Serine Metabolism